AGORA2 Staphylococcus aureus LVP5: Tetrahydrobiopterin metabolism
Organism: Staphylococcus aureus LVP5
3 reactions and 2 genes.

1. 6, 7-Dihydropteridine Reductase (DHPR), EC 1.5.1.34
   6,7-dihydrobiopterin + H+ + NADH => NAD+ + 5,6,7,8-tetrahydrobiopterin  (cytosol)
   Genes: G350_RS0103880

2. GTP Cyclohydrolase I (GTPCI), EC 3.5.4.16
   GTP + H2O => 7,8-dihydroneopterin 3-triphosphate(4-) + Formate + H+  (cytosol)
   Genes: 1278075.4.1142_2.peg

3. NADPH:6, 7-Dihydropteridine Oxidoreductase Ec:1.5.1.34 (r0398)
   6,7-dihydrobiopterin + H+ + NADPH => NADP+ + 5,6,7,8-tetrahydrobiopterin  (cytosol)
   Genes: G350_RS0103880